Glycine and Serine Metabolism in Enterococcus faecium 504
Subsystem of Enterococcus faecium 504 (maitevs/proyecto_redes), a genome-scale metabolic model of Enterococcus faecium 504. It holds 3 reactions and 3 genes.
The model file names no subsystems; reactions are grouped by the subsystem or pathway that their identifiers have in BiGG, VMH, KEGG or MetaCyc, so a group may be only a fragment of its pathway.

- Nicotinamide adenine dinucleotide + L-threonine => L-2-amino-3-oxobutanoic acid + Proton + Nicotinamide adenine dinucleotide - reduced in the cytosol. L-threonine dehydrogenase (EC 1.1.1.103), encoded by 1134805_3_1653_peg.
- Acetyl-CoA + Glycine <=> L-2-amino-3-oxobutanoic acid + Coenzyme A in the cytosol. Glycine C-acetyltransferase (EC 2.3.1.29, 2.3.1.37), encoded by 1134805_3_1654_4_peg.
- L-serine + 5,6,7,8-Tetrahydrofolate <=> Glycine + Water + 5,10-Methylenetetrahydrofolate in the cytosol. Glycine Hydroxymethyltransferase, Reversible (EC 2.1.2.1), encoded by 1134805_3_360_peg.

Genes: 1134805_3_1653_peg, 1134805_3_360_peg, 1134805_3_1654_4_peg